A KEGG organism pathway
Organism: Polynucleobacter sp. TUM22923 (Prokaryotes > Bacteria > Betaproteobacteria > Polynucleobacter)
Projected from a reference pathway through KEGG orthologs, so not all of it need apply to this organism.
Only part of this genome's gene assignments is listed here.

[Genes]
mraY (TUM22923_01610): phospho-N-acetylmuramoyl-pentapeptide-transferase [K01000; EC 2.7.8.13]
dadX (TUM22923_08030): alanine racemase [K01775; EC 5.1.1.1]
ddlB (TUM22923_01660): D-alanine-D-alanine ligase [K01921; EC 6.3.2.4]
murF (TUM22923_01600): UDP-N-acetylmuramoyl-tripeptide--D-alanyl-D-alanine ligase [K01929; EC 6.3.2.10]
murG (TUM22923_01640): UDP-N-acetylglucosamine--N-acetylmuramyl-(pentapeptide) pyrophosphoryl-undecaprenol N-acetylglucosamine transferase [K02563; EC 2.4.1.227]

This pathway is Vancomycin resistance - Polynucleobacter sp. TUM22923.
KEGG pathway polt01502
Class: Human Diseases > Drug resistance: antimicrobial

Vancomycin (VCM) is a glycopeptide antibiotic agent that inhibits the synthesis of peptidolgycan in the production of bacterial cell walls. It is active in most Gram-positive bacteria and acts by binding to the D-Ala-D-Ala C-terminus of pentapeptide, thus blocking the addition of subunits to the peptidoglycan backbone. The resistance to VCM was first described among enterococci in the late 1980s in Europe. Subsequently, vancomycin-resistant enteococci (VRE) have been observed in many countries. The genes encoding resistance are carried on plasmids that can tranfer themselves from cell to cell and on tranponsons that can jump from plamids to the chromosome. Up to now, at least six resistance operon types are characterized, namely VanA, VanB, VanC, VanD, VanE and VanG. The VanA and VanB operons are detected on plasmids or in the chromosome, whereas the rest are found in the chromosome. In addition, Streptomyces, which is non-pathogenic, non-glycopeptide-producing actinomycete, also shows high-level resistance to VCM. In Streptomyces, novel genes (vanK and vanJ) are characterized with no counterparts found in the resistance clusters of pathogenic bacteria. The expression of vancomycin resistance pathway is induced by the VanS-VanR two component system, and D-Ala-D-Lac or D-Ala-D-Ser dipsipeptides are formed in place of D-Ala-D-Ala dipeptide. Thus, VCM cannot bind to pentadepsipeptide[D-Lac] or pentadepsipeptide[D-Ser]. The D-Ala-D-Lac variation shows high levels of resistance to VCM, especially in VanA type, wheras the D-Ala-D-Ser variation shows low levels of resistance. The modified pepidoglycan can interact with cross-linking enzymes (PBPs), thus cell wall is successfully formed.
